Glycine, serine and threonine metabolism - Brucella suis ZW046
KEGG pathway bsg00260
Organism: Brucella suis ZW046 (Prokaryotes > Bacteria > Alphaproteobacteria > Brucella)
Projected from a reference pathway through KEGG orthologs, so not all of it need apply to this organism.
Class: Metabolism > Amino acid metabolism

Serine is derived from 3-phospho-D-glycerate, an intermediate of glycolysis, and glycine is derived from serine. Threonine is an essential amino acid, which animals cannot synthesize. In bacteria and plants, threonine is derived from aspartate.

## Threonine biosynthesis, aspartate => homoserine => threonine (module M00018, complete in this genome)
1) L-Aspartate => 4-Phospho-L-aspartate. ATP + L-Aspartate <=> ADP + 4-Phospho-L-aspartate (R00480, EC 2.7.2.4). Catalysed by aspartate kinase: IY72_08930.
2) 4-Phospho-L-aspartate => L-Aspartate 4-semialdehyde. L-Aspartate 4-semialdehyde + Orthophosphate + NADP+ <=> 4-Phospho-L-aspartate + NADPH + H+ (R02291, EC 1.2.1.11). Catalysed by aspartate-semialdehyde dehydrogenase: IY72_15370.
3) L-Aspartate 4-semialdehyde <=> L-Homoserine. L-Homoserine + NAD+ <=> L-Aspartate 4-semialdehyde + NADH + H+ (R01773, EC 1.1.1.3). Catalysed by homoserine dehydrogenase: IY72_06045. Alternatively: L-Homoserine + NADP+ <=> L-Aspartate 4-semialdehyde + NADPH + H+ (R01775, EC 1.1.1.3). Catalysed by homoserine dehydrogenase: IY72_06045.
4) L-Homoserine => O-Phospho-L-homoserine. ATP + L-Homoserine <=> ADP + O-Phospho-L-homoserine (R01771, EC 2.7.1.39). Catalysed by homoserine kinase type II: IY72_02155.
5) O-Phospho-L-homoserine => L-Threonine. O-Phospho-L-homoserine + H2O <=> L-Threonine + Orthophosphate (R01466, EC 4.2.3.1). Catalysed by threonine synthase: IY72_02195.

## Serine biosynthesis, glycerate-3P => serine (module M00020, complete in this genome)
1) 3-Phospho-D-glycerate <=> 3-Phosphonooxypyruvate. 3-Phospho-D-glycerate + NAD+ <=> 3-Phosphonooxypyruvate + NADH + H+ (R01513, EC 1.1.1.95). Catalysed by D-3-phosphoglycerate dehydrogenase / 2-oxoglutarate reductase: IY72_08080, IY72_12890.
2) 3-Phosphonooxypyruvate <=> O-Phospho-L-serine. O-Phospho-L-serine + 2-Oxoglutarate <=> 3-Phosphonooxypyruvate + L-Glutamate (R04173, EC 2.6.1.52). Catalysed by phosphoserine aminotransferase: IY72_08090.
3) O-Phospho-L-serine => L-Serine. O-Phospho-L-serine + H2O <=> L-Serine + Orthophosphate (R00582, EC 3.1.3.3). Catalysed by phosphoserine phosphatase: IY72_06610.

## Betaine biosynthesis, choline => betaine (module M00555, complete in this genome)
1) Choline => Betaine aldehyde. Choline + Acceptor <=> Betaine aldehyde + Reduced acceptor (R01025, EC 1.1.99.1). Catalysed by choline dehydrogenase: IY72_02555.
2) Betaine aldehyde => Betaine. Betaine aldehyde + NAD+ + H2O <=> Betaine + NADH + 2 H+ (R02565, EC 1.2.1.8). Catalysed by betaine-aldehyde dehydrogenase: IY72_02550. Alternatively: Betaine aldehyde + NADP+ + H2O <=> Betaine + NADPH + 2 H+ (R02566, EC 1.2.1.8). Catalysed by betaine-aldehyde dehydrogenase: IY72_02550.

## Glycine cleavage system (module M00621, complete in this genome)
1) Glycine + Lipoylprotein <=> [Protein]-S8-aminomethyldihydrolipoyllysine + CO2 (R03425, EC 1.4.4.2). Catalysed by glycine cleavage system P protein (glycine dehydrogenase): IY72_14600.
2) [Protein]-S8-aminomethyldihydrolipoyllysine + Tetrahydrofolate <=> Dihydrolipoylprotein + 5,10-Methylenetetrahydrofolate + Ammonia (R04125, EC 2.1.2.10). Catalysed by glycine cleavage system T protein (aminomethyltransferase): IY72_14610.
3) Dihydrolipoylprotein => Lipoylprotein. Dihydrolipoylprotein + NAD+ <=> Lipoylprotein + NADH + H+ (R03815, EC 1.8.1.4). Catalysed by dihydrolipoyl dehydrogenase: IY72_05340, IY72_09155, IY72_13225.
4) From the substrate of step 2: Glycine + Tetrahydrofolate => Ammonia + 5,10-Methylenetetrahydrofolate. Glycine + Tetrahydrofolate + NAD+ <=> 5,10-Methylenetetrahydrofolate + Ammonia + CO2 + NADH + H+ (R01221, EC 1.4.1.27). Catalysed by glycine cleavage system P protein (glycine dehydrogenase): IY72_14600; dihydrolipoyl dehydrogenase: IY72_05340, IY72_09155, IY72_13225; glycine cleavage system T protein (aminomethyltransferase): IY72_14610; glycine cleavage system H protein: IY72_14605.

## Betaine degradation, bacteria, betaine => pyruvate (module M00975, partly present)
1) Betaine => N,N-Dimethylglycine. Betaine + NADH + H+ + Oxygen <=> N,N-Dimethylglycine + NAD+ + Formaldehyde + H2O (R13016, EC 1.14.13.251). Catalysed by glycine betaine monooxygenase A: IY72_06935; glycine betaine monooxygenase B: IY72_06940.
2) N,N-Dimethylglycine => Sarcosine. Reaction R01564 or R01565 or R13028. No gene is listed for this step.
3) Sarcosine => Glycine. Sarcosine + H2O + Oxygen <=> Glycine + Formaldehyde + Hydrogen peroxide (R00610, EC 1.5.3.1). Catalysed by sarcosine oxidase, subunit alpha: IY72_00985; sarcosine oxidase, subunit beta: IY72_00975; sarcosine oxidase, subunit delta: IY72_00980; sarcosine oxidase, subunit gamma: IY72_00990. Alternatively: Sarcosine + Tetrahydrofolate + Oxygen <=> Glycine + 5,10-Methylenetetrahydrofolate + Hydrogen peroxide (R12967, EC 1.5.3.24). Catalysed by sarcosine oxidase, subunit alpha: IY72_00985; sarcosine oxidase, subunit beta: IY72_00975; sarcosine oxidase, subunit delta: IY72_00980; sarcosine oxidase, subunit gamma: IY72_00990.
4) Glycine <=> L-Serine. 5,10-Methylenetetrahydrofolate + Glycine + H2O <=> Tetrahydrofolate + L-Serine (R00945, EC 2.1.2.1). Catalysed by glycine hydroxymethyltransferase: glyA (IY72_03560).
5) L-Serine => Pyruvate. L-Serine <=> Pyruvate + Ammonia (R00220, EC 4.3.1.17, 4.3.1.19). Catalysed by L-serine dehydratase: IY72_05565; threonine dehydratase: IY72_04955.

## Further reactions
* L-Threonine <=> Glycine. L-Threonine <=> Glycine + Acetaldehyde (R00751, EC 4.1.2.48). Catalysed by threonine aldolase: IY72_10905.
* Glycine => 5-Aminolevulinate. Succinyl-CoA + Glycine <=> 5-Aminolevulinate + CoA + CO2 (R00830, EC 2.3.1.37). Catalysed by 5-aminolevulinate synthase: IY72_01425.
* Glycine <=> L-Allothreonine. L-Allothreonine <=> Glycine + Acetaldehyde (R06171, EC 4.1.2.48). Catalysed by threonine aldolase: IY72_10905.
* L-Threonine => 2-Oxobutanoate. L-Threonine <=> 2-Oxobutanoate + Ammonia (R00996, EC 4.3.1.19). Catalysed by threonine dehydratase: IY72_04955.
* L-Serine => Phosphatidylserine. CDP-diacylglycerol + L-Serine <=> CMP + Phosphatidylserine (R01800, EC 2.7.8.8). Catalysed by CDP-diacylglycerol---serine O-phosphatidyltransferase: IY72_02000.
* L-Serine => L-Tryptophan. L-Serine + Indoleglycerol phosphate <=> L-Tryptophan + D-Glyceraldehyde 3-phosphate + H2O (R02722, EC 4.2.1.20). Catalysed by tryptophan synthase alpha chain: trpA (IY72_10365); tryptophan synthase beta chain: IY72_10375.
* D-Glycerate <=> Hydroxypyruvate. D-Glycerate + NAD+ <=> Hydroxypyruvate + NADH + H+ (R01388, EC 1.1.1.81). Catalysed by glyoxylate/hydroxypyruvate reductase: IY72_10770.
* D-Glycerate <=> Hydroxypyruvate. D-Glycerate + NADP+ <=> Hydroxypyruvate + NADPH + H+ (R01392, EC 1.1.1.79, 1.1.1.81). Catalysed by glyoxylate/hydroxypyruvate reductase: IY72_10770.
* D-Glycerate => 2-Phospho-D-glycerate. D-Glycerate + ATP <=> 2-Phospho-D-glycerate + ADP (R08572, EC 2.7.1.165). Catalysed by glycerate 2-kinase: IY72_01590.
* 2-Phospho-D-glycerate <=> 3-Phospho-D-glycerate (R01518, EC 5.4.2.11). Catalysed by 2,3-bisphosphoglycerate-dependent phosphoglycerate mutase: IY72_16190.

## Compounds on the reference map, across all species
CO2; Ammonia; Pyruvate; Glycine; Glyoxylate; L-Aspartate; L-Serine; L-Tryptophan; L-Cysteine; Tetrahydrofolate; 2-Oxobutanoate; Choline; 5,10-Methylenetetrahydrofolate; Hydroxypyruvate; L-Threonine; 3-Phospho-D-glycerate; Sarcosine; D-Glycerate; L-Homoserine; Creatine; 5-Aminolevulinate; L-Aspartate 4-semialdehyde; Methylglyoxal; Betaine aldehyde; Guanidinoacetate; 2-Phospho-D-glycerate; Betaine; D-Serine; 1,3-Diaminopropane; O-Phospho-L-serine; N,N-Dimethylglycine; O-Phospho-L-homoserine; [Protein]-S8-aminomethyldihydrolipoyllysine; Aminoacetone; Lipoylprotein; L-Cystathionine; Phosphatidylserine; Dihydrolipoylprotein; 4-Phospho-L-aspartate; (R)-1-Aminopropan-2-ol; 3-Phosphonooxypyruvate; L-2,4-Diaminobutanoate; L-2-Amino-3-oxobutanoic acid; L-Allothreonine; Ectoine; N(gamma)-Acetyldiaminobutyrate; 5-Hydroxyectoine; N(alpha)-Acetyl-L-2,4-diaminobutyrate

## Modules complete in this genome
* Serine biosynthesis, glycerate-3P => serine (M00020)
* Threonine biosynthesis, aspartate => homoserine => threonine (M00018)
* Betaine biosynthesis, choline => betaine (M00555)
* Glycine cleavage system (M00621)

## Related pathways
* Glycolysis / Gluconeogenesis; Citrate cycle (TCA cycle); Purine metabolism; Alanine, aspartate and glutamate metabolism; Cysteine and methionine metabolism; Valine, leucine and isoleucine biosynthesis; Lysine biosynthesis; Arginine and proline metabolism; Cyanoamino acid metabolism; D-Amino acid metabolism; Glycerophospholipid metabolism; Pyruvate metabolism; Glyoxylate and dicarboxylate metabolism; Propanoate metabolism; Methane metabolism; Porphyrin metabolism; Sulfur metabolism
